One subsystem of 2576376.3 (emmamglass/Bacterial_Pathogens_GENRE_Database), a genome-scale metabolic model of Streptococcus sp. 1643: 21 reactions and 28 genes.
The model file names no subsystems; reactions are grouped by the subsystem or pathway that their identifiers have in BiGG, VMH, KEGG or MetaCyc, so a group may be only a fragment of its pathway.
Gene identifiers with a prefix, such as stv:V470_07500, appear to be sequence matches in KEGG and can belong to other species.

- Sucrose + Protein N-pros-phosphohistidine ⇌ 6-Phosphosucrose + Protein histidine in the cytosol. R06212 (EC 2.7.1.69), encoded by stv:V470_07500.
- H2O + 6-Phosphosucrose ⇌ D-Fructose + D-glucose-6-phosphate in the cytosol. Beta-Fructofuranosidase (EC 3.2.1.26), encoded by stv:V470_07510.
- Phosphate + Sucrose ⇌ D-Fructose + Glucose-1-phosphate in the cytosol. Sucrose:Phosphate Alpha-D-Glucosyltransferase (EC 2.4.1.7), encoded by scp:HMPREF0833_10343.
- Glucose-1-phosphate + Amylose ⇌ Phosphate + Starch in the cytosol. 1,4-alpha-D-Glucan:orthophosphate alpha-D-glucosyltransferase (EC 2.4.1.1), encoded by sor:SOR_0123 or let:O77CONTIG1_04657 or sor:SOR_0122 or axl:AXY_17360 or sor:SOR_0959.
- ATP + Glucose-1-phosphate → PPi + ADPglucose in the cytosol. Adenosine Diphosphate Glucose Pyrophosphorylase (EC 2.7.7.27), encoded by sor:SOR_0963 or sor:SOR_0962.
- Maltose + Protein N-pros-phosphohistidine ⇌ maltose-6-phosphate + Protein histidine in the cytosol. Protein-N(pai)-phosphohistidine:sugar N(pai)-phosphotransferase (EC 2.7.1.69), encoded by sor:SOR_1368.
- TRHL + Protein N-pros-phosphohistidine ⇌ Trehalose 6-phosphate + Protein histidine in the cytosol. rxn11965 (EC 2.7.1.69), encoded by snc:HMPREF0837_12109.
- Trehalose 6-phosphate + H2O ⇌ ALPHA-D-GLUCOSE + 6-O-phosphonato-alpha-D-glucopyranose in the cytosol. Alpha,Alpha-Trehalose-6-Phosphate Phosphoglucohydrolase (EC 3.2.1.122), encoded by stv:V470_01525.
- H2O + Sucrose ⇌ FRUCTOSE + ALPHA-D-GLUCOSE in the cytosol. R06088 (EC 3.2.1.20, 3.2.1.26, 3.2.1.48), encoded by stv:V470_07510 or laci:CW733_16145.
- Brachiose + H2O ⇌ beta-D-Glucose + ALPHA-D-GLUCOSE in the cytosol. Isomaltose 6-alpha-D-glucanohydrolase (EC 3.2.1.10), encoded by tur:AT726_07565.
- CELB + H2O ⇌ 2 beta-D-Glucose in the cytosol. Cellobiose Glucohydrolase (EC 3.2.1.21), encoded by now:GBF35_11770 or noa:BKM31_32915.
- H2O + Maltose ⇌ 2 ALPHA-D-GLUCOSE in the cytosol. maltose glucohydrolase (EC 3.2.1.20), encoded by laci:CW733_16145.
- ATP + FRUCTOSE ⇌ ADP + H+ + 6-O-phosphonato-beta-D-fructofuranose in the cytosol. Hexokinase (EC 2.7.1.1, 2.7.1.4), encoded by stv:V470_07495.
- UDP → UDP-glucose in the cytosol. UDP-glucose:glycogen 4-alpha-D-glucosyltransferase (EC 2.4.1.11, 2.4.1.12, 2.4.1.168), encoded by coh:EAV92_06385 or pgo:FSB84_11040 or dgi:Desgi_4560.
- beta-D-Glucose 1-phosphate ⇌ beta-D-Glucose 6-phosphate in the cytosol. beta-D-Glucose 1-phosphate 1,6-phosphomutase (EC 5.4.2.6), encoded by cbe:Cbei_1772.
- H2O → beta-D-Xylose in the cytosol. D-xylose xylohydrolase (EC 3.2.1.37), encoded by bths:CNY62_05685 or hol:HORIV_58920 or pms:KNP414_01380.
- UDPglucuronate ⇌ UDPgalacturonate in the cytosol. UDP glucuronic epimerase (EC 5.1.3.6), encoded by deo:CAY53_10930.
- D-Glucoside + H2O ⇌ ROH + D-Glucose in the cytosol. D-Glucoside glucohydrolase (EC 3.2.1.21), encoded by now:GBF35_11770 or noa:BKM31_32915.
- Maltose ⇌ D-Glucose + Amylose in the cytosol. Glycoside Hydrolase Family 77 Protein, Located In Cytosol (EC 2.4.1.25), encoded by sor:SOR_0122.
- H2O → beta-D-Glucose in the cytosol. 1,4-alpha-D-glucan glucohydrolase (EC 3.2.1.21, 3.2.1.3), encoded by now:GBF35_11770 or noa:BKM31_32915.
- Cyclomaltodextrin + H2O ⇌ Maltodextrin in the cytosol. Cyclomaltodextrin dextrin-hydrolase (decyclizing) (EC 3.2.1.54), encoded by sgo:SGO_1351 or sor:SOR_1023.

Subsystem: Starch and sucrose metabolism